Inositol phosphate metabolism in an organism or community that the file does not name
Subsystem of 939_or_mb1_mdr_rdr_dp_mb2_lib_bz_fix (JorgeAEP/JorgeEspejel_MasterThesis), a genome-scale metabolic model of an organism or community that the file does not name. It holds 3 reactions and 1 gene.
The model file names no subsystems; reactions are grouped by the subsystem or pathway that their identifiers have in BiGG, VMH, KEGG or MetaCyc, so a group may be only a fragment of its pathway.

1. Myo Inositol 1 phosphate synthase (MI1PS), EC 5.5.1.4
   D-Glucose 6-phosphate -> 1D-myo-Inositol 1-phosphate  (cytosol)
   MetaNetX MNXR101571

2. 1D-myo-inositol-3-phosphate lyase (isomerizing) (MI3PS), EC 5.5.1.4
   D-Glucose 6-phosphate <-> 1D-myo-Inositol 3-phosphate  (cytosol)
   Rhea 10716, 10717; KEGG R07324; MetaNetX MNXR101575

3. 1D-myo-Inositol 3-phosphate phosphohydrolase (MI3PP), EC 3.1.3.25
   H2O + 1D-myo-Inositol 3-phosphate -> Myo-Inositol + Phosphate  (cytosol)
   Genes: GFFONJ_00554
   Rhea 30739, 30740; KEGG R01187; MetaNetX MNXR101574